Clostridium_tyrobutyricum_UC7086_SEED_model (marcelo-nd/bacarena_DF): Citrate cycle (TCA cycle)
Organism: Clostridium tyrobutyricum UC7086
4 reactions and 3 genes.
The model file names no subsystems; reactions are grouped by the subsystem or pathway that their identifiers have in BiGG, VMH, KEGG or MetaCyc, so a group may be only a fragment of its pathway.

1. Isocitrate:NAD+ oxidoreductase (decarboxylating), EC 1.1.1.286, 1.1.1.41
   NAD + Isocitrate → NADH + CO2 + 2-Oxoglutarate  (cytosol_0)
   Genes: fig|1212547.3.peg.1070

2. isocitrate hydro lyase cis aconitate forming, EC 4.2.1.3
   Isocitrate ⇌ H2O + cis-Aconitate  (cytosol_0)
   Genes: unknown gene and fig|1212547.3.peg.1069

3. citrate hydro lyase cis aconitate forming, EC 4.2.1.3, 4.2.1.4
   Citrate ⇌ H2O + cis-Aconitate  (cytosol_0)
   Genes: unknown gene and fig|1212547.3.peg.1069

4. acetyl CoA oxaloacetate C acetyltransferase thioester hydrolysing, EC 2.3.3.1, 2.3.3.16, 2.3.3.3
   H2O + Acetyl-CoA + Oxaloacetate → CoA + H+ + Citrate  (cytosol_0)
   Genes: fig|1212547.3.peg.1982

Genes: fig|1212547.3.peg.1070, fig|1212547.3.peg.1069, fig|1212547.3.peg.1982